# Nitrogen metabolism - Herbaspirillum sp. DW155
KEGG pathway hew00910
Organism: Herbaspirillum sp. DW155 (Prokaryotes > Bacteria > Betaproteobacteria > Herbaspirillum)
Genes are placed on KEGG's reference pathway by orthology. The organism may not use every step.
Class: Metabolism > Energy metabolism

[Dissimilatory nitrate reduction, nitrate => ammonia (module M00530, complete in this genome)]
1) Nitrate => Nitrite. Nitrite + Acceptor + H2O <=> Nitrate + Reduced acceptor (R00798, EC 1.7.99.-). Catalysed by nitrate reductase / nitrite oxidoreductase, alpha subunit: HBDW_37350; nitrate reductase / nitrite oxidoreductase, beta subunit: narH (HBDW_37360); assimilatory nitrate reductase catalytic subunit: HBDW_29850; nitrate reductase gamma subunit: narI (HBDW_37380). Alternatively: Nitrate + Hydroquinone <=> Nitrite + Quinone + H2O (R09497, EC 1.7.5.1). Catalysed by nitrate reductase / nitrite oxidoreductase, alpha subunit: HBDW_37350; nitrate reductase / nitrite oxidoreductase, beta subunit: narH; nitrate reductase gamma subunit: narI.
2) Nitrite => Ammonia. Ammonia + 3 NAD+ + 2 H2O <=> Nitrite + 3 NADH + 3 H+ (R00787, EC 1.7.1.15, 1.7.1.4). Catalysed by nitrite reductase (NADH) large subunit: nirB (HBDW_29820); nitrite reductase (NADH) small subunit: nirD (HBDW_29830); nitrite reductase [NAD(P)H] large subunit: HBDW_29840.

[Further reactions]
Nitrite => Ammonia. Ammonia + 3 NADP+ + 2 H2O <=> Nitrite + 3 NADPH + 3 H+ (R00789, EC 1.7.1.4). Catalysed by nitrite reductase [NAD(P)H] large subunit: HBDW_29840.
L-Glutamate <=> Ammonia. L-Glutamate + NAD+ + H2O <=> 2-Oxoglutarate + Ammonia + NADH + H+ (R00243, EC 1.4.1.3). Catalysed by glutamate dehydrogenase (NAD(P)+): HBDW_39400.
L-Glutamate <=> Ammonia. L-Glutamate + NADP+ + H2O <=> 2-Oxoglutarate + Ammonia + NADPH + H+ (R00248, EC 1.4.1.13, 1.4.1.3). Catalysed by glutamate dehydrogenase (NAD(P)+): HBDW_39400; glutamate synthase (NADPH) large chain: HBDW_40270; glutamate synthase (NADPH) small chain: HBDW_40260.
L-Glutamine => L-Glutamate. 2 L-Glutamate + NADP+ <=> L-Glutamine + 2-Oxoglutarate + NADPH + H+ (R00114, EC 1.4.1.13). Catalysed by glutamate synthase (NADPH) large chain: HBDW_40270; glutamate synthase (NADPH) small chain: HBDW_40260.
CO2 => HCO3-. HCO3- + H+ <=> CO2 + H2O (R10092, EC 4.2.1.1). Catalysed by carbonic anhydrase: HBDW_34880.
HCO3- + Cyanate => Carbamate. Cyanate + H+ + HCO3- <=> CO2 + Carbamate (R03546, EC 4.2.1.104). Catalysed by cyanate lyase: cynS (HBDW_34200).
2-Nitropropane => Nitrite. Ethylnitronate + Oxygen + Reduced FMN <=> Acetaldehyde + Nitrite + FMN + H2O (R00025, EC 1.13.12.16). Catalysed by nitronate monooxygenase: HBDW_35750, HBDW_48580.
Formamide => Ammonia + Formate. Formamide + H2O <=> Formate + Ammonia (R00524, EC 3.5.1.49). Catalysed by formamidase: HBDW_28070.

[Other genes on the map]
HBDW_29810: MFS transporter [K02575]
HBDW_37330: NarK/NasA family nitrate transporter [K02575]
HBDW_37340: NarK family nitrate/nitrite MFS transporter [K02575]
HBDW_10330: ABC transporter substrate-binding protein [K15576]
HBDW_34230: ABC transporter substrate-binding protein [K15576]
ntrB (HBDW_10340): (GenBank) nitrate ABC transporter permease [K15577]
HBDW_10350: ABC transporter ATP-binding protein [K15578; EC 7.3.2.4]
HBDW_34210: ABC transporter ATP-binding protein [K15578; EC 7.3.2.4]

[Modules complete in this genome]
Dissimilatory nitrate reduction, nitrate => ammonia (M00530)
